Folate Metabolism in an organism or community that the file does not name
Subsystem of iJL197 (jclachance/iJL208), a genome-scale metabolic model of an organism or community that the file does not name. It holds 5 reactions and 3 genes.

1. Dihydrofolate reductase
   7,8-Dihydrofolate + NADP+ <-> Folate + NADPH  (cytosol)
   Genes: Mfl383

2. Aminomethyltransferase, EC 2.1.2.10
   5-Formyltetrahydrofolate + H+ <-> H2O + 5,10-Methenyltetrahydrofolate  (cytosol)

3. methenyltetrahydrofolate cyclohydrolase, EC 1.5.1.15, 3.5.4.9
   H2O + 5,10-Methenyltetrahydrofolate <-> 10-Formyltetrahydrofolate + H+  (cytosol)
   Genes: Mfl167

4. methylenetetrahydrofolate dehydrogenase (NADP), EC 1.5.1.5
   5,10-Methylenetetrahydrofolate + NADP+ <-> 5,10-Methenyltetrahydrofolate + NADPH  (cytosol)
   Genes: Mfl167

5. 5-formethyltetrahydrofolate cyclo-ligase, EC 6.3.3.2
   5-Formyltetrahydrofolate + ATP -> ADP + 5,10-Methenyltetrahydrofolate + Phosphate  (cytosol)
   Genes: Mfl250

Genes: Mfl383, Mfl250, Mfl167